A KEGG organism pathway
Organism: Lactobacillus johnsonii NCC 533 (Prokaryotes > Bacteria > Bacilli > Lactobacillus) (part 1 of 3)
Genes are placed on KEGG's reference pathway by orthology. The organism may not use every step.

Reaction sequence 1
Step 1: D-Fructose 6-phosphate <=> D-Glucosamine 6-phosphate. L-Glutamine + D-Fructose 6-phosphate <=> L-Glutamate + D-Glucosamine 6-phosphate (R00768, EC 2.6.1.16). Catalysed by glutamine---fructose-6-phosphate transaminase (isomerizing): LJ_1581.
Step 2: D-Glucosamine 6-phosphate <=> alpha-D-Glucosamine 1-phosphate. alpha-D-Glucosamine 1-phosphate <=> D-Glucosamine 6-phosphate (R02060, EC 5.4.2.10). Catalysed by phosphoglucosamine mutase: LJ_0894.
Step 3: alpha-D-Glucosamine 1-phosphate <=> N-Acetyl-alpha-D-glucosamine 1-phosphate. Acetyl-CoA + alpha-D-Glucosamine 1-phosphate <=> CoA + N-Acetyl-alpha-D-glucosamine 1-phosphate (R05332, EC 2.3.1.157). Catalysed by bifunctional UDP-N-acetylglucosamine pyrophosphorylase / glucosamine-1-phosphate N-acetyltransferase: LJ_0208.
Step 4: N-Acetyl-alpha-D-glucosamine 1-phosphate <=> UDP-N-acetyl-alpha-D-glucosamine. UTP + N-Acetyl-alpha-D-glucosamine 1-phosphate <=> Diphosphate + UDP-N-acetyl-alpha-D-glucosamine (R00416, EC 2.7.7.23). Catalysed by bifunctional UDP-N-acetylglucosamine pyrophosphorylase / glucosamine-1-phosphate N-acetyltransferase: LJ_0208.
Step 5: UDP-N-acetyl-alpha-D-glucosamine <=> UDP-N-acetyl-3-(1-carboxyvinyl)-D-glucosamine. Phosphoenolpyruvate + UDP-N-acetyl-alpha-D-glucosamine <=> UDP-N-acetyl-3-(1-carboxyvinyl)-D-glucosamine + Orthophosphate (R00660, EC 2.5.1.7). Catalysed by UDP-N-acetylglucosamine 1-carboxyvinyltransferase: LJ_0225.
Step 6: UDP-N-acetyl-3-(1-carboxyvinyl)-D-glucosamine <=> UDP-N-acetylmuramate. UDP-N-acetylmuramate + NAD+ <=> UDP-N-acetyl-3-(1-carboxyvinyl)-D-glucosamine + NADH + H+ (R03191, EC 1.3.1.98). Catalysed by UDP-N-acetylmuramate dehydrogenase: LJ_0887. Alternatively: UDP-N-acetylmuramate + NADP+ <=> UDP-N-acetyl-3-(1-carboxyvinyl)-D-glucosamine + NADPH + H+ (R03192, EC 1.3.1.98). Catalysed by UDP-N-acetylmuramate dehydrogenase: LJ_0887.

Reaction sequence 2
Step 1: Glycerone phosphate <=> D-Glyceraldehyde 3-phosphate. D-Glyceraldehyde 3-phosphate <=> Glycerone phosphate (R01015, EC 5.3.1.1). Catalysed by triosephosphate isomerase (TIM): LJ_0874.
Step 2: D-Glyceraldehyde 3-phosphate <=> 3-Phospho-D-glyceroyl phosphate. D-Glyceraldehyde 3-phosphate + Orthophosphate + NAD+ <=> 3-Phospho-D-glyceroyl phosphate + NADH + H+ (R01061, EC 1.2.1.12). Catalysed by glyceraldehyde 3-phosphate dehydrogenase (phosphorylating): LJ_0872.
Step 3: 3-Phospho-D-glyceroyl phosphate <=> 3-Phospho-D-glycerate. ATP + 3-Phospho-D-glycerate <=> ADP + 3-Phospho-D-glyceroyl phosphate (R01512, EC 2.7.2.3). Catalysed by phosphoglycerate kinase: LJ_0873.
Step 4: 3-Phospho-D-glycerate <=> 2-Phospho-D-glycerate. 2-Phospho-D-glycerate <=> 3-Phospho-D-glycerate (R01518, EC 5.4.2.11). Catalysed by 2,3-bisphosphoglycerate-dependent phosphoglycerate mutase: LJ_0164, LJ_0371, LJ_0380, LJ_0712.
Step 5: 2-Phospho-D-glycerate <=> Phosphoenolpyruvate. 2-Phospho-D-glycerate <=> Phosphoenolpyruvate + H2O (R00658, EC 4.2.1.11). Catalysed by enolase 1/2/3: LJ_0875, LJ_1246, LJ_1416.
Step 6: Phosphoenolpyruvate <=> Pyruvate. ATP + Pyruvate <=> ADP + Phosphoenolpyruvate (R00200, EC 2.7.1.40). Catalysed by pyruvate kinase: LJ_1080.

Reaction sequence 3
Step 1: beta-D-Glucose 6-phosphate <=> D-Glucono-1,5-lactone 6-phosphate. beta-D-Glucose 6-phosphate + NADP+ <=> D-Glucono-1,5-lactone 6-phosphate + NADPH + H+ (R02736, EC 1.1.1.363, 1.1.1.49). Catalysed by glucose-6-phosphate 1-dehydrogenase: LJ_0470. Alternatively: beta-D-Glucose 6-phosphate + NAD+ <=> D-Glucono-1,5-lactone 6-phosphate + NADH + H+ (R10907, EC 1.1.1.363). Catalysed by glucose-6-phosphate 1-dehydrogenase: LJ_0470.
Step 2: D-Glucono-1,5-lactone 6-phosphate <=> 6-Phospho-D-gluconate. D-Glucono-1,5-lactone 6-phosphate + H2O <=> 6-Phospho-D-gluconate (R02035, EC 3.1.1.31). Catalysed by 6-phosphogluconolactonase: LJ_0828.
Step 3: 6-Phospho-D-gluconate <=> D-Ribulose 5-phosphate. 6-Phospho-D-gluconate + NADP+ <=> D-Ribulose 5-phosphate + CO2 + NADPH + H+ (R01528, EC 1.1.1.44). Catalysed by 6-phosphogluconate dehydrogenase: LJ_1852. Alternatively: 6-Phospho-D-gluconate + NAD+ <=> D-Ribulose 5-phosphate + CO2 + NADH + H+ (R10221, EC 1.1.1.343). Catalysed by 6-phosphogluconate dehydrogenase: LJ_1852.

Reaction sequence 4
Step 1: Pantothenate <=> D-4'-Phosphopantothenate. ATP + Pantothenate <=> ADP + D-4'-Phosphopantothenate (R03018, EC 2.7.1.33). Catalysed by type I pantothenate kinase: LJ_0619.
Step 2: D-4'-Phosphopantothenate <=> (R)-4'-Phosphopantothenoyl-L-cysteine. CTP + D-4'-Phosphopantothenate + L-Cysteine <=> CMP + Diphosphate + (R)-4'-Phosphopantothenoyl-L-cysteine (R04231, EC 6.3.2.5). Catalysed by phosphopantothenoylcysteine decarboxylase / phosphopantothenate---cysteine ligase: LJ_0902.
Step 3: (R)-4'-Phosphopantothenoyl-L-cysteine <=> Pantetheine 4'-phosphate. (R)-4'-Phosphopantothenoyl-L-cysteine <=> Pantetheine 4'-phosphate + CO2 (R03269, EC 4.1.1.36). Catalysed by phosphopantothenoylcysteine decarboxylase / phosphopantothenate---cysteine ligase: LJ_0902.
Step 4: Pantetheine 4'-phosphate <=> Dephospho-CoA. ATP + Pantetheine 4'-phosphate <=> Diphosphate + Dephospho-CoA (R03035, EC 2.7.7.3). Catalysed by pantetheine-phosphate adenylyltransferase: LJ_0999.
Step 5: Dephospho-CoA <=> CoA. ATP + Dephospho-CoA <=> ADP + CoA (R00130, EC 2.7.1.24). Catalysed by dephospho-CoA kinase: LJ_1649.

Reaction sequence 5
Step 1: Tetrahydrofolate <=> 5,10-Methylenetetrahydrofolate. 5,10-Methylenetetrahydrofolate + Glycine + H2O <=> Tetrahydrofolate + L-Serine (R00945, EC 2.1.2.1). Catalysed by glycine hydroxymethyltransferase: LJ_0263.
Step 2: 5,10-Methylenetetrahydrofolate <=> 5,10-Methenyltetrahydrofolate. 5,10-Methylenetetrahydrofolate + NADP+ <=> 5,10-Methenyltetrahydrofolate + NADPH (R01220, EC 1.5.1.5). Catalysed by methylenetetrahydrofolate dehydrogenase (NADP+) / methenyltetrahydrofolate cyclohydrolase: LJ_1215, LJ_1550.
Step 3: 5,10-Methenyltetrahydrofolate <=> 10-Formyltetrahydrofolate. 5,10-Methenyltetrahydrofolate + H2O <=> 10-Formyltetrahydrofolate + H+ (R01655, EC 3.5.4.9). Catalysed by methylenetetrahydrofolate dehydrogenase (NADP+) / methenyltetrahydrofolate cyclohydrolase: LJ_1215, LJ_1550.
Step 4: 10-Formyltetrahydrofolate <=> Tetrahydrofolate. Tetrahydrofolate + Formate + ATP <=> ADP + Orthophosphate + 10-Formyltetrahydrofolate (R00943, EC 6.3.4.3). Catalysed by formate--tetrahydrofolate ligase: LJ_1188.

Reaction sequence 6
Step 1: D-Galactose <=> alpha-D-Galactose (R10619, EC 5.1.3.3). Catalysed by aldose 1-epimerase: LJ_0861.
Step 2: alpha-D-Galactose <=> alpha-D-Galactose 1-phosphate. ATP + alpha-D-Galactose <=> ADP + alpha-D-Galactose 1-phosphate (R01092, EC 2.7.1.6). Catalysed by galactokinase: LJ_0859.
Step 3: alpha-D-Galactose 1-phosphate + UDP-glucose <=> UDP-alpha-D-galactose + D-Glucose 1-phosphate. UDP-glucose + alpha-D-Galactose 1-phosphate <=> D-Glucose 1-phosphate + UDP-alpha-D-galactose (R00955, EC 2.7.7.12). Catalysed by UDPglucose--hexose-1-phosphate uridylyltransferase: LJ_0860.
Step 4: UDP-alpha-D-galactose <=> UDP-glucose. UDP-glucose <=> UDP-alpha-D-galactose (R00291, EC 5.1.3.2). Catalysed by UDP-glucose 4-epimerase: LJ_0853, LJ_1759.

Reaction sequence 7
Step 1: D-Glucose 1-phosphate <=> dTDP-glucose. dTTP + D-Glucose 1-phosphate <=> Diphosphate + dTDP-glucose (R02328, EC 2.7.7.24). Catalysed by glucose-1-phosphate thymidylyltransferase: LJ_1050.
Step 2: dTDP-glucose <=> dTDP-4-oxo-6-deoxy-D-glucose. dTDP-glucose <=> dTDP-4-oxo-6-deoxy-D-glucose + H2O (R06513, EC 4.2.1.46). Catalysed by dTDP-glucose 4,6-dehydratase: LJ_1049.
Step 3: dTDP-4-oxo-6-deoxy-D-glucose <=> dTDP-4-dehydro-beta-L-rhamnose (R06514, EC 5.1.3.13). Catalysed by dTDP-4-dehydrorhamnose 3,5-epimerase: LJ_1051.
Step 4: dTDP-4-dehydro-beta-L-rhamnose <=> dTDP-L-rhamnose. dTDP-L-rhamnose + NADP+ <=> dTDP-4-dehydro-beta-L-rhamnose + NADPH + H+ (R02777, EC 1.1.1.133). Catalysed by dTDP-4-dehydrorhamnose reductase: LJ_1052.

Reaction sequence 8
Step 1: Dimethylallyl diphosphate + Isopentenyl diphosphate <=> Geranyl diphosphate. Dimethylallyl diphosphate + Isopentenyl diphosphate <=> Diphosphate + Geranyl diphosphate (R01658, EC 2.5.1.1). Catalysed by geranylgeranyl diphosphate synthase, type II: LJ_1547.
Step 2: Geranyl diphosphate + Isopentenyl diphosphate <=> trans,trans-Farnesyl diphosphate. Geranyl diphosphate + Isopentenyl diphosphate <=> Diphosphate + trans,trans-Farnesyl diphosphate (R02003, EC 2.5.1.10). Catalysed by geranylgeranyl diphosphate synthase, type II: LJ_1547.
Step 3: trans,trans-Farnesyl diphosphate + Isopentenyl diphosphate <=> Geranylgeranyl diphosphate. trans,trans-Farnesyl diphosphate + Isopentenyl diphosphate <=> Diphosphate + Geranylgeranyl diphosphate (R02061, EC 2.5.1.29). Catalysed by geranylgeranyl diphosphate synthase, type II: LJ_1547.

Reaction sequence 9
Step 1: Acetyl-CoA <=> Acetyl phosphate. Acetyl-CoA + Orthophosphate <=> CoA + Acetyl phosphate (R00230, EC 2.3.1.8). Catalysed by phosphate acetyltransferase: LJ_0884.
Step 2: Acetyl phosphate <=> Acetate. ATP + Acetate <=> ADP + Acetyl phosphate (R00315, EC 2.7.2.1). Catalysed by acetate kinase: LJ_0485, LJ_0912.

Reaction sequence 10 (genes listed for only part of it)
Step 1: beta-D-Glucose 6-phosphate <=> D-Glucono-1,5-lactone 6-phosphate. Reaction R02736 (LJ_0470), as in step 1 of reaction sequence 3. Alternatively: Reaction R10907 (LJ_0470), as in step 1 of reaction sequence 3.
Step 2: D-Glucono-1,5-lactone 6-phosphate <=> 6-Phospho-D-gluconate. Reaction R02035 (LJ_0828), as in step 2 of reaction sequence 3.
Step 3: 6-Phospho-D-gluconate <=> D-Ribulose 5-phosphate. Reaction R01528 (LJ_1852), as in step 3 of reaction sequence 3. Alternatively: Reaction R10221 (LJ_1852), as in step 3 of reaction sequence 3.
Step 4: D-Ribulose 5-phosphate <=> D-Xylulose 5-phosphate (R01529, EC 5.1.3.1). Catalysed by ribulose-phosphate 3-epimerase: LJ_1535.
Step 5: From the product of step 3: D-Ribulose 5-phosphate <=> D-Ribose 5-phosphate. D-Ribose 5-phosphate <=> D-Ribulose 5-phosphate (R01056, EC 5.3.1.6). Catalysed by ribose 5-phosphate isomerase A: LJ_0798.
Step 6: D-Ribose 5-phosphate + D-Xylulose 5-phosphate <=> Sedoheptulose 7-phosphate + D-Glyceraldehyde 3-phosphate. Sedoheptulose 7-phosphate + D-Glyceraldehyde 3-phosphate <=> D-Ribose 5-phosphate + D-Xylulose 5-phosphate (R01641, EC 2.2.1.1). Catalysed by transketolase: LJ_1266, LJ_1267.
Step 7: Sedoheptulose 7-phosphate + D-Glyceraldehyde 3-phosphate <=> D-Erythrose 4-phosphate + D-Fructose 6-phosphate. Reaction R08575. No gene is listed for this step.
Step 8: D-Erythrose 4-phosphate + D-Xylulose 5-phosphate <=> D-Fructose 6-phosphate + D-Glyceraldehyde 3-phosphate. D-Fructose 6-phosphate + D-Glyceraldehyde 3-phosphate <=> D-Erythrose 4-phosphate + D-Xylulose 5-phosphate (R01067, EC 2.2.1.1). Catalysed by transketolase: LJ_1266, LJ_1267.
Step 9: D-Fructose 6-phosphate <=> alpha-D-Glucose 6-phosphate. alpha-D-Glucose 6-phosphate <=> D-Fructose 6-phosphate (R13199, EC 5.3.1.9). Catalysed by glucose-6-phosphate isomerase: LJ_0924.
Step 10: alpha-D-Glucose 6-phosphate <=> beta-D-Glucose 6-phosphate (R02739, EC 5.3.1.9). Catalysed by glucose-6-phosphate isomerase: LJ_0924.

Reaction sequence 11 (genes listed for only part of it)
Step 1: alpha-D-Glucose <=> alpha-D-Glucose 6-phosphate. Reaction R01786 or R02189 or R09085. No gene is listed for this step.
Step 2: alpha-D-Glucose 6-phosphate <=> D-Fructose 6-phosphate. Reaction R13199 (LJ_0924), as in step 9 of reaction sequence 10.
Step 3: D-Fructose 6-phosphate <=> D-Fructose 1,6-bisphosphate. ATP + D-Fructose 6-phosphate <=> ADP + D-Fructose 1,6-bisphosphate (R00756, EC 2.7.1.11). Catalysed by 6-phosphofructokinase 1: LJ_1079.
Step 4: D-Fructose 1,6-bisphosphate <=> Glycerone phosphate + D-Glyceraldehyde 3-phosphate (R01068, EC 4.1.2.13). Catalysed by fructose-bisphosphate aldolase, class II: LJ_0687.
Step 5: Glycerone phosphate <=> D-Glyceraldehyde 3-phosphate. Reaction R01015 (LJ_0874), as in step 1 of reaction sequence 2.
Step 6: D-Glyceraldehyde 3-phosphate <=> 3-Phospho-D-glyceroyl phosphate. Reaction R01061 (LJ_0872), as in step 2 of reaction sequence 2.
Step 7: 3-Phospho-D-glyceroyl phosphate <=> 3-Phospho-D-glycerate. Reaction R01512 (LJ_0873), as in step 3 of reaction sequence 2.
Step 8: 3-Phospho-D-glycerate <=> 2-Phospho-D-glycerate. Reaction R01518 (LJ_0164, LJ_0371, LJ_0380, LJ_0712), as in step 4 of reaction sequence 2.
Step 9: 2-Phospho-D-glycerate <=> Phosphoenolpyruvate. Reaction R00658 (LJ_0875, LJ_1246, LJ_1416), as in step 5 of reaction sequence 2.
Step 10: Phosphoenolpyruvate <=> Pyruvate. Reaction R00200 (LJ_1080), as in step 6 of reaction sequence 2.

Reaction sequence 12
Step 1: L-Glutamine <=> Carbamoyl phosphate. 2 ATP + L-Glutamine + HCO3- + H2O <=> 2 ADP + Orthophosphate + L-Glutamate + Carbamoyl phosphate (R00575, EC 6.3.5.5). Catalysed by carbamoyl-phosphate synthase large subunit: LJ_1184, LJ_1276; carbamoyl-phosphate synthase small subunit: LJ_1185, LJ_1277.
Step 2: Carbamoyl phosphate <=> N-Carbamoyl-L-aspartate. Carbamoyl phosphate + L-Aspartate <=> Orthophosphate + N-Carbamoyl-L-aspartate (R01397, EC 2.1.3.2). Catalysed by aspartate carbamoyltransferase catalytic subunit: LJ_1279.
Step 3: N-Carbamoyl-L-aspartate <=> (S)-Dihydroorotate. (S)-Dihydroorotate + H2O <=> N-Carbamoyl-L-aspartate (R01993, EC 3.5.2.3). Catalysed by dihydroorotase: LJ_1278.
Step 4: (S)-Dihydroorotate <=> Orotate. (S)-Dihydroorotate + Fumarate <=> Orotate + Succinate (R01867, EC 1.3.98.1). Catalysed by dihydroorotate dehydrogenase (fumarate): LJ_1281.
Step 5: Orotate + 5-Phospho-alpha-D-ribose 1-diphosphate <=> Orotidine 5'-phosphate. Orotidine 5'-phosphate + Diphosphate <=> Orotate + 5-Phospho-alpha-D-ribose 1-diphosphate (R01870, EC 2.4.2.10). Catalysed by orotate phosphoribosyltransferase: LJ_1283.
Step 6: Orotidine 5'-phosphate <=> UMP. Orotidine 5'-phosphate <=> UMP + CO2 (R00965, EC 4.1.1.23). Catalysed by orotidine-5'-phosphate decarboxylase: LJ_1282.

Reaction sequence 13 (genes listed for only part of it)
Step 1: Acetyl-CoA <=> Acetoacetyl-CoA. 2 Acetyl-CoA <=> CoA + Acetoacetyl-CoA (R00238, EC 2.3.1.9). Catalysed by acetyl-CoA C-acetyltransferase: LJ_1609.
Step 2: Acetoacetyl-CoA + Acetyl-CoA <=> (S)-3-Hydroxy-3-methylglutaryl-CoA. (S)-3-Hydroxy-3-methylglutaryl-CoA + CoA <=> Acetyl-CoA + H2O + Acetoacetyl-CoA (R01978, EC 2.3.3.10). Catalysed by hydroxymethylglutaryl-CoA synthase: LJ_1607.
Step 3: (S)-3-Hydroxy-3-methylglutaryl-CoA <=> (R)-Mevalonate. Reaction R02082. No gene is listed for this step.
Step 4: (R)-Mevalonate <=> (R)-5-Phosphomevalonate. ATP + (R)-Mevalonate <=> ADP + (R)-5-Phosphomevalonate (R02245, EC 2.7.1.36). Catalysed by mevalonate kinase: LJ_1205.
Step 5: (R)-5-Phosphomevalonate <=> (R)-5-Diphosphomevalonate. ATP + (R)-5-Phosphomevalonate <=> ADP + (R)-5-Diphosphomevalonate (R03245, EC 2.7.4.2). Catalysed by phosphomevalonate kinase: LJ_1207.
Step 6: (R)-5-Diphosphomevalonate <=> Isopentenyl diphosphate. ATP + (R)-5-Diphosphomevalonate <=> ADP + Orthophosphate + Isopentenyl diphosphate + CO2 (R01121, EC 4.1.1.33). Catalysed by diphosphomevalonate decarboxylase: LJ_1206.
Step 7: Isopentenyl diphosphate <=> Dimethylallyl diphosphate (R01123, EC 5.3.3.2). Catalysed by isopentenyl-diphosphate Delta-isomerase: LJ_1208.

Reaction sequence 14 (genes listed for only part of it)
Step 1: IMP <=> Xanthosine 5'-phosphate. IMP + NAD+ + H2O <=> Xanthosine 5'-phosphate + NADH + H+ (R01130, EC 1.1.1.205). Catalysed by IMP dehydrogenase: LJ_0043.
Step 2: Xanthosine 5'-phosphate <=> GMP. ATP + Xanthosine 5'-phosphate + Ammonia <=> AMP + Diphosphate + GMP (R01230, EC 6.3.5.2). Catalysed by GMP synthase (glutamine-hydrolysing): LJ_0229. Alternatively: ATP + Xanthosine 5'-phosphate + L-Glutamine + H2O <=> AMP + Diphosphate + GMP + L-Glutamate (R01231, EC 6.3.5.2). Catalysed by GMP synthase (glutamine-hydrolysing): LJ_0229.
Step 3: GMP <=> GDP. ATP + GMP <=> ADP + GDP (R00332, EC 2.7.4.8). Catalysed by guanylate kinase: LJ_0596, LJ_1543.
Step 4: GDP <=> GTP. Reaction R00330. No gene is listed for this step.

Reaction sequence 15 (genes listed for only part of it)
Step 1: UDP <=> dUDP. dUDP + Thioredoxin disulfide + H2O <=> Thioredoxin + UDP (R02018, EC 1.17.4.1). Catalysed by ribonucleoside-diphosphate reductase beta chain: LJ_0591.
Step 2: dUDP <=> dUTP. Reaction R02331. No gene is listed for this step.
Step 3: dUTP <=> dUMP. dUTP + H2O <=> dUMP + Diphosphate (R02100, EC 3.6.1.23). Catalysed by dUTP diphosphatase: LJ_0397.
Step 4: dUMP <=> dTMP. dUMP + 5,10-Methylenetetrahydrofolate <=> Dihydrofolate + dTMP (R02101, EC 2.1.1.45). Catalysed by thymidylate synthase: LJ_1471.
Step 5: dTMP <=> dTDP. ATP + dTMP <=> ADP + dTDP (R02094, EC 2.7.4.9). Catalysed by dTMP kinase: LJ_0427.
Step 6: dTDP <=> dTTP. Reaction R02093. No gene is listed for this step.

Reaction sequence 16 (genes listed for only part of it)
Step 1: IMP <=> N6-(1,2-Dicarboxyethyl)-AMP. GTP + IMP + L-Aspartate <=> GDP + Orthophosphate + N6-(1,2-Dicarboxyethyl)-AMP (R01135, EC 6.3.4.4). Catalysed by adenylosuccinate synthase: LJ_0442.
Step 2: N6-(1,2-Dicarboxyethyl)-AMP <=> AMP. N6-(1,2-Dicarboxyethyl)-AMP <=> Fumarate + AMP (R01083, EC 4.3.2.2). Catalysed by adenylosuccinate lyase: LJ_0443.
Step 3: AMP <=> ADP. ATP + AMP <=> 2 ADP (R00127, EC 2.7.4.3). Catalysed by adenylate kinase: LJ_0357.
Step 4: ADP <=> ATP. Reaction R00331. No gene is listed for this step.

Reaction sequence 17 (genes listed for only part of it)
Step 1: UMP <=> UDP. ATP + UMP <=> ADP + UDP (R00158, EC 2.7.4.22). Catalysed by uridylate kinase: LJ_1498.
Step 2: UDP <=> UTP. Reaction R00156. No gene is listed for this step.
Step 3: UTP <=> CTP. ATP + UTP + Ammonia <=> ADP + Orthophosphate + CTP (R00571, EC 6.3.4.2). Catalysed by CTP synthase: LJ_0224. Alternatively: ATP + UTP + L-Glutamine + H2O <=> ADP + Orthophosphate + CTP + L-Glutamate (R00573, EC 6.3.4.2). Catalysed by CTP synthase: LJ_0224.
Step 4: CTP <=> CDP. Reaction R00570. No gene is listed for this step.

Reaction sequence 18 (genes listed for only part of it)
Step 1: L-Methionine <=> S-Adenosyl-L-methionine. Orthophosphate + Diphosphate + S-Adenosyl-L-methionine <=> ATP + L-Methionine + H2O (R00177, EC 2.5.1.6). Catalysed by S-adenosylmethionine synthetase: LJ_0677.
Step 2: S-Adenosyl-L-methionine <=> S-Adenosyl-L-homocysteine. Reaction R10404. No gene is listed for this step.
Step 3: S-Adenosyl-L-homocysteine <=> S-Ribosyl-L-homocysteine. S-Adenosyl-L-homocysteine + H2O <=> S-Ribosyl-L-homocysteine + Adenine (R00194, EC 3.2.2.9). Catalysed by adenosylhomocysteine nucleosidase: LJ_0983.
Step 4: S-Ribosyl-L-homocysteine <=> L-Homocysteine. S-Ribosyl-L-homocysteine <=> (S)-4,5-Dihydroxypentane-2,3-dione + L-Homocysteine (R01291, EC 4.4.1.21). Catalysed by S-ribosylhomocysteine lyase: LJ_0631.
Step 5: L-Homocysteine <=> L-Cystathionine. Reaction R10305. No gene is listed for this step.
Step 6: L-Cystathionine <=> L-Cysteine. Reaction R01001. No gene is listed for this step.

Reaction sequence 19 (genes listed for only part of it)
Step 1: Phosphoenolpyruvate <=> Oxaloacetate. Orthophosphate + Oxaloacetate <=> H2O + Phosphoenolpyruvate + CO2 (R00345, EC 4.1.1.31). Catalysed by phosphoenolpyruvate carboxylase: LJ_1272, LJ_1273.
Step 2: Oxaloacetate <=> L-Aspartate. Reaction R00355. No gene is listed for this step.
Step 3: L-Aspartate <=> Oxaloacetate. Reaction R00355. No gene is listed for this step.
Step 4: Oxaloacetate <=> Phosphoenolpyruvate. ATP + Oxaloacetate <=> ADP + Phosphoenolpyruvate + CO2 (R00341, EC 4.1.1.49). Catalysed by phosphoenolpyruvate carboxykinase (ATP): LJ_0149.

Reaction sequence 20 (genes listed for only part of it)
Step 1: alpha-D-Glucose <=> alpha-D-Glucose 6-phosphate. Reaction R01786 or R02189. No gene is listed for this step.
Step 2: alpha-D-Glucose 6-phosphate <=> D-Glucose 1-phosphate. D-Glucose 1-phosphate <=> alpha-D-Glucose 6-phosphate (R00959, EC 5.4.2.2). Catalysed by phosphoglucomutase: LJ_0862.
Step 3: D-Glucose 1-phosphate <=> UDP-glucose. UTP + D-Glucose 1-phosphate <=> Diphosphate + UDP-glucose (R00289, EC 2.7.7.9). Catalysed by UTP--glucose-1-phosphate uridylyltransferase: LJ_1593.

Reaction sequence 21 (genes listed for only part of it)
Step 1: Phosphatidate <=> CDP-diacylglycerol. CTP + Phosphatidate <=> Diphosphate + CDP-diacylglycerol (R01799, EC 2.7.7.41). Catalysed by phosphatidate cytidylyltransferase: LJ_1495.
Step 2: CDP-diacylglycerol <=> Phosphatidylserine. Reaction R01800. No gene is listed for this step.
Step 3: Phosphatidylserine <=> Phosphatidylethanolamine. Phosphatidylserine <=> Phosphatidylethanolamine + CO2 (R02055, EC 4.1.1.65). Catalysed by phosphatidylserine decarboxylase: LJ_0730, LJ_0732.

Further reactions
Acetoacetyl-[acp] <=> (3R)-3-Hydroxybutanoyl-[acyl-carrier protein]. (3R)-3-Hydroxybutanoyl-[acyl-carrier protein] + NADP+ <=> Acetoacetyl-[acp] + NADPH + H+ (R04533, EC 1.1.1.100). Catalysed by 3-oxoacyl-[acyl-carrier protein] reductase: LJ_0836.
3-Oxohexanoyl-[acp] <=> (3R)-3-Hydroxyhexanoyl-[acyl-carrier protein]. (3R)-3-Hydroxyhexanoyl-[acyl-carrier protein] + NADP+ <=> 3-Oxohexanoyl-[acp] + NADPH + H+ (R04953, EC 1.1.1.100). Catalysed by 3-oxoacyl-[acyl-carrier protein] reductase: LJ_0836.
3-Oxooctanoyl-[acp] <=> (3R)-3-Hydroxyoctanoyl-[acyl-carrier protein]. (3R)-3-Hydroxyoctanoyl-[acyl-carrier protein] + NADP+ <=> 3-Oxooctanoyl-[acp] + NADPH + H+ (R04536, EC 1.1.1.100). Catalysed by 3-oxoacyl-[acyl-carrier protein] reductase: LJ_0836.
3-Oxodecanoyl-[acp] <=> (3R)-3-Hydroxydecanoyl-[acyl-carrier protein]. (3R)-3-Hydroxydecanoyl-[acyl-carrier protein] + NADP+ <=> 3-Oxodecanoyl-[acp] + NADPH (R04534, EC 1.1.1.100). Catalysed by 3-oxoacyl-[acyl-carrier protein] reductase: LJ_0836.
3-Oxododecanoyl-[acp] <=> (3R)-3-Hydroxydodecanoyl-[acyl-carrier protein]. (3R)-3-Hydroxydodecanoyl-[acyl-carrier protein] + NADP+ <=> 3-Oxododecanoyl-[acp] + NADPH + H+ (R04964, EC 1.1.1.100). Catalysed by 3-oxoacyl-[acyl-carrier protein] reductase: LJ_0836.
3-Oxotetradecanoyl-[acp] <=> (3R)-3-Hydroxytetradecanoyl-[acyl-carrier protein]. (3R)-3-Hydroxytetradecanoyl-[acyl-carrier protein] + NADP+ <=> 3-Oxotetradecanoyl-[acp] + NADPH + H+ (R04566, EC 1.1.1.100). Catalysed by 3-oxoacyl-[acyl-carrier protein] reductase: LJ_0836.
3-Oxohexadecanoyl-[acp] <=> (3R)-3-Hydroxypalmitoyl-[acyl-carrier protein]. (3R)-3-Hydroxypalmitoyl-[acyl-carrier protein] + NADP+ <=> 3-Oxohexadecanoyl-[acp] + NADPH + H+ (R04543, EC 1.1.1.100). Catalysed by 3-oxoacyl-[acyl-carrier protein] reductase: LJ_0836.
3-Oxohexanoyl-CoA <=> Butanoyl-CoA + Acetyl-CoA. Acetyl-CoA + Butanoyl-CoA <=> CoA + 3-Oxohexanoyl-CoA (R01177, EC 2.3.1.9). Catalysed by acetyl-CoA C-acetyltransferase: LJ_1609.
Fumarate <=> (S)-Malate. (S)-Malate <=> Fumarate + H2O (R01082, EC 4.2.1.2). Catalysed by fumarate hydratase, class II: LJ_1405.
2-Hydroxymuconate <=> gamma-Oxalocrotonate (R03966, EC 5.3.2.6). Catalysed by 4-oxalocrotonate tautomerase: LJ_1560b.
Acetaldehyde <=> Acetyl-CoA. Acetaldehyde + CoA + NAD+ <=> Acetyl-CoA + NADH + H+ (R00228, EC 1.2.1.10). Catalysed by acetaldehyde dehydrogenase / alcohol dehydrogenase: LJ_1766.
2-Hydroxy-5-methyl-cis,cis-muconate <=> 2-Oxo-5-methyl-cis-muconate (R05389, EC 5.3.2.6). Catalysed by 4-oxalocrotonate tautomerase: LJ_1560b.
D-Erythrose 4-phosphate + Glycerone phosphate <=> Sedoheptulose 1,7-bisphosphate. Sedoheptulose 1,7-bisphosphate <=> Glycerone phosphate + D-Erythrose 4-phosphate (R01829, EC 4.1.2.13). Catalysed by fructose-bisphosphate aldolase, class II: LJ_0687.
Dihydropteroate <=> Dihydrofolate. ATP + Dihydropteroate + L-Glutamate <=> ADP + Orthophosphate + Dihydrofolate (R02237, EC 6.3.2.12, 6.3.2.17). Catalysed by dihydrofolate synthase / folylpolyglutamate synthase: LJ_0959.
Dihydrofolate <=> Tetrahydrofolate. Tetrahydrofolate + NAD+ <=> Dihydrofolate + NADH + H+ (R00936, EC 1.5.1.3). Catalysed by dihydrofolate reductase: LJ_1470.
Dihydrofolate <=> Tetrahydrofolate. Tetrahydrofolate + NADP+ <=> Dihydrofolate + NADPH + H+ (R00939, EC 1.5.1.3). Catalysed by dihydrofolate reductase: LJ_1470.
5'-Methylthioadenosine <=> 5-Methylthio-D-ribose. 5'-Methylthioadenosine + H2O <=> Adenine + 5-Methylthio-D-ribose (R01401, EC 3.2.2.9). Catalysed by adenosylhomocysteine nucleosidase: LJ_0983.
1-(5'-Phosphoribosyl)-5-amino-4-(N-succinocarboxamide)-imidazole <=> 1-(5'-Phosphoribosyl)-5-amino-4-imidazolecarboxamide. 1-(5'-Phosphoribosyl)-5-amino-4-(N-succinocarboxamide)-imidazole <=> Fumarate + 1-(5'-Phosphoribosyl)-5-amino-4-imidazolecarboxamide (R04559, EC 4.3.2.2). Catalysed by adenylosuccinate lyase: LJ_0443.
Pyruvate <=> (S)-2-Acetolactate. (S)-2-Acetolactate + CO2 <=> 2 Pyruvate (R00226, EC 2.2.1.6). Catalysed by acetolactate synthase I/II/III large subunit: LJ_1124.

This pathway is Metabolic pathways - Lactobacillus johnsonii NCC 533.
KEGG pathway ljo01100
Class: Pathway map
